One subsystem of AGORA2 Campylobacter coli 2548, a genome-scale metabolic model of Campylobacter coli 2548, version 2.01: 8 reactions and 9 genes.

1. Sedoheptulose 1,7-bisphosphate D-glyceraldehyde-3-phosphate-lyase, EC 4.1.2.13
   Sedoheptulose 1,7-bisphosphate ⇌ Dihydroxyacetone phosphate + D-Erythrose 4-phosphate  (cytosol)
   Genes: CCO105_RS02780

2. Transaldolase, EC 2.2.1.2
   Glyceraldehyde 3-phosphate + Sedoheptulose 7-phosphate ⇌ D-Erythrose 4-phosphate + D-Fructose 6-phosphate  (cytosol)
   Genes: 887315.3.907_41.peg

3. Transketolase, EC 2.2.1.1
   D-Erythrose 4-phosphate + D-xylulose 5-phosphate(2-) ⇌ D-Fructose 6-phosphate + Glyceraldehyde 3-phosphate  (cytosol)
   Genes: 887315.3.491_42.peg

4. D-xylulose-5-phosphate:thiamin diphosphate glycolaldehydetransferase
   H+ + Thiamine diphosphate + D-xylulose 5-phosphate(2-) ⇌ alpha,beta-Dihydroxyethyl-ThDP + Glyceraldehyde 3-phosphate  (cytosol)
   Genes: WP_002787987.1

5. Transketolase, EC 2.2.1.1
   alpha-D-Ribose 5-phosphate + D-xylulose 5-phosphate(2-) ⇌ Glyceraldehyde 3-phosphate + Sedoheptulose 7-phosphate  (cytosol)
   Genes: 887315.3.491_42.peg

6. Phosphoribosylpyrophosphate Synthetase, EC 2.7.6.1
   ATP + alpha-D-Ribose 5-phosphate ⇌ AMP + H+ + 5-Phospho-alpha-D-ribose 1-diphosphate  (cytosol)
   Genes: CCO105_RS05115 or FOC43_RS02890

7. Ribose-5-Phosphate Isomerase, EC 5.3.1.6
   alpha-D-Ribose 5-phosphate ⇌ D-ribulose 5-phosphate(2-)  (cytosol)
   Genes: 887315.3.749_40.peg

8. Ribulose 5-Phosphate 3-Epimerase, EC 5.1.3.1
   D-ribulose 5-phosphate(2-) ⇌ D-xylulose 5-phosphate(2-)  (cytosol)
   Genes: rpe or CCO105_RS08490

Subsystem: Pentose phosphate pathway